Clostridium ljungdahlii DSM 13528 (ThierryMondeel/BST_2017_Gear-shifting): Arginine and Proline Metabolism
Organism: Clostridium ljungdahlii DSM 13528
18 reactions and 17 genes.

1. Acetylornithine transaminase (ACOTA), EC 2.6.1.11
   N2-Acetyl-L-ornithine + 2-Oxoglutarate <-> N-Acetyl-L-glutamate 5-semialdehyde + L-Glutamate  (cytosol)
   Genes: CLJU_RS10560

2. N-acetyl-g-glutamyl-phosphate reductase (AGPR), EC 1.2.1.38
   N-Acetyl-L-glutamate 5-semialdehyde + Nicotinamide adenine dinucleotide phosphate + Phosphate <-> N-Acetyl-L-glutamyl 5-phosphate + H+ + Nicotinamide adenine dinucleotide phosphate - reduced  (cytosol)
   Genes: CLJU_RS10575

3. N-acetylglutamate synthase (ACGS), EC 2.3.1.1
   Acetyl-CoA + L-Glutamate -> N-Acetyl-L-glutamate + Coenzyme A + H+  (cytosol)
   Genes: CLJU_RS10570

4. Acetylglutamate kinase (ACGK), EC 2.7.2.8
   N-Acetyl-L-glutamate + ATP -> N-Acetyl-L-glutamyl 5-phosphate + ADP  (cytosol)
   Genes: CLJU_RS10565

5. Ornithine transacetylase (ORNTAC), EC 2.3.1.35
   N2-Acetyl-L-ornithine + L-Glutamate <-> N-Acetyl-L-glutamate + Ornithine  (cytosol)
   Genes: CLJU_RS10570

6. Ornithine carbamoyltransferase (OCBT), EC 2.1.3.3
   Carbamoyl phosphate + Ornithine <-> L-Citrulline + H+ + Phosphate  (cytosol)
   Genes: CLJU_RS12430 or CLJU_RS13835 or CLJU_RS04575 or CLJU_RS20970

7. Glutamate 5-kinase (GLU5K), EC 2.7.2.11
   ATP + L-Glutamate -> ADP + L-Glutamate 5-phosphate  (cytosol)
   Genes: CLJU_RS02945

8. Glutamate-5-semialdehyde dehydrogenase (G5SD), EC 1.2.1.41
   L-Glutamate 5-phosphate + H+ + Nicotinamide adenine dinucleotide phosphate - reduced -> L-Glutamate 5-semialdehyde + Nicotinamide adenine dinucleotide phosphate + Phosphate  (cytosol)
   Genes: proA

9. L-glutamate 5-semialdehyde dehydratase (spontaneous) (G5SADs)
   L-Glutamate 5-semialdehyde <-> 1-Pyrroline-5-carboxylate + H2O + H+  (cytosol)

10. Pyrroline-5-carboxylate reductase (P5CR), EC 1.5.1.2
   1-Pyrroline-5-carboxylate + 2 H+ + Nicotinamide adenine dinucleotide phosphate - reduced -> Nicotinamide adenine dinucleotide phosphate + L-Proline  (cytosol)
   Genes: CLJU_RS18405

11. Pyrroline-5-carboxylate reductase(nadh) (P5CRx), EC 1.5.1.2, 1.5.99.8
   1-Pyrroline-5-carboxylate + 2 H+ + Nicotinamide adenine dinucleotide - reduced -> Nicotinamide adenine dinucleotide + L-Proline  (cytosol)
   Genes: CLJU_RS18405

12. Adenosylmethionine decarboxylase (ADMDC), EC 4.1.1.50
   S-Adenosyl-L-methionine + H+ -> S-Adenosylmethioninamine + CO2  (cytosol)
   Genes: CLJU_RS10460

13. Spermidine synthase (SPMS), EC 2.5.1.16
   S-Adenosylmethioninamine + Putrescine -> 5-Methylthioadenosine + H+ + Spermidine  (cytosol)
   Genes: CLJU_RS13925

14. Arginine deiminase (ARGDr), EC 3.5.3.6
   L-Arginine + H2O -> L-Citrulline + Ammonium  (cytosol)
   Genes: CLJU_RS04570

15. Arginase (ARGN), EC 3.5.3.1
   L-Arginine + H2O -> Ornithine + Urea  (cytosol)
   Genes: CLJU_RS10765

16. Putrescine Transaminase (PTRCTA), EC 2.6.1.29, 2.6.1.82
   2-Oxoglutarate + Putrescine -> 4-Aminobutanal + L-Glutamate  (cytosol)
   Genes: CLJU_RS10045

17. Aminobutyraldehyde dehydrogenase (ABUTD), EC 1.2.1.-, 1.2.1.19, 1.2.1.3
   4-Aminobutanal + H2O + Nicotinamide adenine dinucleotide -> 4-Aminobutanoate + 2 H+ + Nicotinamide adenine dinucleotide - reduced  (cytosol)

18. Succinate-semialdehyde dehydrogenase (NAD) (SSALx), EC 1.2.1.16, 1.2.1.24
   H2O + Nicotinamide adenine dinucleotide + Succinic semialdehyde -> 2 H+ + Nicotinamide adenine dinucleotide - reduced + Succinate  (cytosol)
   Genes: garR

Genes: CLJU_RS10565, CLJU_RS10570, CLJU_RS10560, CLJU_RS10460, CLJU_RS10575, CLJU_RS04570, CLJU_RS10765, proA, CLJU_RS02945, CLJU_RS12430, CLJU_RS13835, CLJU_RS04575, CLJU_RS20970, CLJU_RS18405, CLJU_RS10045, CLJU_RS13925, garR